A KEGG organism pathway
Organism: Burkholderia pseudomallei TSV202 (Prokaryotes > Bacteria > Betaproteobacteria > Burkholderia)
Derived from the reference map by orthology, which does not show that the pathway is active here.

[Genes]
  mutS (X994_185): DNA mismatch repair protein MutS [K03555]
  mutL (X994_3342): DNA mismatch repair MutL family protein [K03572]
  X994_1158: hypothetical protein [K03657; EC 5.6.2.4]
  X994_274: viral (Super1) RNA helicase family protein [K03657; EC 5.6.2.4]
  xseA (X994_1857): exodeoxyribonuclease VII, large subunit [K03601; EC 3.1.11.6]
  xseB (X994_5337): exodeoxyribonuclease VII, small subunit [K03602; EC 3.1.11.6]
  recJ (X994_158): single-stranded-DNA-specific exonuclease RecJ [K07462; EC 3.1.-.-]
  X994_330: single-strand binding family protein [K03111]
  ssb (X994_2146): single-stranded DNA-binding family protein [K03111]
  X994_6621: single-strand binding family protein [K03111]
  ssb (X994_6374): single-stranded DNA-binding family protein [K03111]
  dnaE (X994_1599): DNA polymerase III, alpha subunit [K02337; EC 2.7.7.7]
  X994_1373: DNA polymerase III beta subunit, central domain protein [K02338; EC 2.7.7.7]
  dnaN (X994_2591): DNA polymerase III, beta subunit [K02338; EC 2.7.7.7]
  dnaX (X994_631): DNA polymerase III, subunit gamma and tau [K02343; EC 2.7.7.7]
  holA (X994_3216): DNA polymerase III, delta subunit [K02340; EC 2.7.7.7]
  holB (X994_569): DNA polymerase III, delta' subunit [K02341; EC 2.7.7.7]
  dnaQ (X994_1323): DNA polymerase III, epsilon subunit [K02342; EC 2.7.7.7]
  X994_3591: exonuclease, DNA polymerase III, epsilon subunit family domain protein [K02342; EC 2.7.7.7]
  X994_1768: DNA polymerase III chi subunit, HolC family protein [K02339; EC 2.7.7.7]
  ligA (X994_424): DNA ligase, NAD-dependent [K01972; EC 6.5.1.2]
  X994_233: D12 class N6 adenine-specific DNA methyltransferase family protein [K06223; EC 2.1.1.72]

Name of this pathway: Mismatch repair - Burkholderia pseudomallei TSV202
KEGG pathway but03430
Class: Genetic Information Processing > Replication and repair
